Methane metabolism in Moraxella catarrhalis RH4
Subsystem of 749219.3 (emmamglass/PATHGENN), a genome-scale metabolic model of Moraxella catarrhalis RH4. It holds 11 reactions and 10 genes.
The model file names no subsystems; reactions are grouped by the subsystem or pathway that their identifiers have in BiGG, VMH, KEGG or MetaCyc, so a group may be only a fragment of its pathway.
Identifiers like tee:Tel_14685 are KEGG genes, often of other species, which seem to stand in for this genome's matching genes.

- Methanamine + L-Glutamate <=> N-Methyl-L-glutamate + NH3 in the cytosol. Methylamine:L-glutamate N-methyltransferase (EC 2.1.1.21), encoded by tee:Tel_14685.
- CO2 + 3 H+ + Reducedferredoxin <=> CO + H2O + Oxidizedferredoxin in the cytosol. carbon-monoxide,water:ferredoxin oxidoreductase (EC 1.2.7.4), encoded by mmd:GYY_08350.
- 10-[(2S,3S,4R)-5-{[(1S)-1-carboxylatoethyl phosphonato]oxy}-2,3,4-trihydroxypentyl]-8-hydroxy- 2,4-dioxo-2H,3H,4H,10H-pyrimido[4,5-b]quinolin-3-ide + L-Glutamate + GTP => Coenzyme F420-1 + Phosphate + GDP + H+ in the cytosol. L-glutamate:coenzyme F420-0 ligase (GDP-forming) (EC 6.3.2.31), encoded by ttr:Tter_1856.
- Coenzyme F420-1 + L-Glutamate + GTP => Coenzyme F420 + Phosphate + GDP + H+ in the cytosol. L-glutamate:coenzyme F420-1 ligase (GDP-forming) (EC 6.3.2.34), encoded by ttr:Tter_1856.
- Formylmethanofuran + H2O <=> Methanofuran + Formate in the cytosol. rxn07849 (EC 1.2.99.5), encoded by afu:AF_0433.
- S-Formylglutathione + H2O <=> GSH + Formate + H+ in the cytosol. S-FORMYLGLUTATHIONE-HYDROLASE-RXN (EC 3.1.2.12), encoded by mct:MCR_0445.
- NADP + Formate => NADPH + CO2 in the cytosol. Formate dehydrogenase (NADP+) (EC 1.17.1.10, 1.2.1.43), encoded by dao:Desac_2111.
- S-(Hydroxymethyl)glutathione + NAD <=> NADH + H+ + S-Formylglutathione in the cytosol. RXN-2962 (EC 1.-.-.-, 1.1.1.284), encoded by mct:MCR_0444.
- Glycerone-phosphate + Glyceraldehyde3-phosphate <=> D-fructose-1,6-bisphosphate in the cytosol. Fructose-Bisphosphate Aldolase, Putative (EC 4.1.2.13), encoded by mct:MCR_1028.
- D-fructose-1,6-bisphosphate + H2O <=> Phosphate + D-fructose-6-phosphate in the cytosol. Fructose-1,6-Bisphosphatase, Putative / D-Fructose-1,6-Bisphosphate 1-Phosphohydrolase, Putative / Fbpase, Putative (EC 3.1.3.11), encoded by mct:MCR_0403.
- H4MPT + L-Serine <=> 5,10-Methylenetetrahydromethanopterin + H2O + Glycine in the cytosol. 5,10-methylenetetrahydromethanopterin:glycine hydroxymethyltransferase (EC 2.1.2.-, 2.1.2.1), encoded by mct:MCR_1625.

Genes: tee:Tel_14685, mmd:GYY_08350, ttr:Tter_1856, afu:AF_0433, mct:MCR_0403, mct:MCR_0445, dao:Desac_2111, mct:MCR_0444, mct:MCR_1028, mct:MCR_1625